Pathway: Fatty acid metabolism - Canis lupus dingo (dingo) (part 1 of 2)
KEGG pathway clud01212
Organism: Canis lupus dingo (dingo) (Eukaryotes > Animals > Mammals > Carnivora)
Projected from a reference pathway through KEGG orthologs, so not all of it need apply to this organism.
Class: Pathway map

[Fatty acid biosynthesis, elongation (module M00083, complete in this genome)]
Step 1: Acetyl-[acyl-carrier protein] + Malonyl-[acyl-carrier protein] => Acetoacetyl-[acp]. Acetyl-[acyl-carrier protein] + Malonyl-[acyl-carrier protein] <=> Acetoacetyl-[acp] + CO2 + Acyl-carrier protein (R04355, EC 2.3.1.179, 2.3.1.85). Catalysed by fatty acid synthase, animal type: FASN (112672967); 3-oxoacyl-[acyl-carrier-protein] synthase II: OXSM (112668637).
Step 2: Acetoacetyl-[acp] => (3R)-3-Hydroxybutanoyl-[acyl-carrier protein]. (3R)-3-Hydroxybutanoyl-[acyl-carrier protein] + NADP+ <=> Acetoacetyl-[acp] + NADPH + H+ (R04533, EC 2.3.1.85, 1.1.1.-). Catalysed by fatty acid synthase, animal type: FASN; carbonyl reductase 4 / 3-oxoacyl-[acyl-carrier protein] reductase beta subunit: CBR4 (112669588).
Step 3: (3R)-3-Hydroxybutanoyl-[acyl-carrier protein] => But-2-enoyl-[acyl-carrier protein]. (3R)-3-Hydroxybutanoyl-[acyl-carrier protein] <=> But-2-enoyl-[acyl-carrier protein] + H2O (R04428, EC 2.3.1.85, 4.2.1.-). Catalysed by fatty acid synthase, animal type: FASN; 3-hydroxyacyl-thioester dehydratase, animal type: HTD2 (112665971).
Step 4: But-2-enoyl-[acyl-carrier protein] => Butyryl-[acp]. Butyryl-[acp] + NADP+ <=> But-2-enoyl-[acyl-carrier protein] + NADPH + H+ (R04430, EC 2.3.1.85, 1.3.1.-). Catalysed by fatty acid synthase, animal type: FASN; mitochondrial enoyl-[acyl-carrier protein] reductase / trans-2-enoyl-CoA reductase: MECR (112659885).
Step 5: Butyryl-[acp] + Malonyl-[acyl-carrier protein] => 3-Oxohexanoyl-[acp]. Butyryl-[acp] + Malonyl-[acyl-carrier protein] <=> 3-Oxohexanoyl-[acp] + CO2 + Acyl-carrier protein (R04952, EC 2.3.1.179, 2.3.1.85). Catalysed by fatty acid synthase, animal type: FASN; 3-oxoacyl-[acyl-carrier-protein] synthase II: OXSM.
Step 6: 3-Oxohexanoyl-[acp] => (3R)-3-Hydroxyhexanoyl-[acyl-carrier protein]. (3R)-3-Hydroxyhexanoyl-[acyl-carrier protein] + NADP+ <=> 3-Oxohexanoyl-[acp] + NADPH + H+ (R04953, EC 2.3.1.85, 1.1.1.-). Catalysed by fatty acid synthase, animal type: FASN; carbonyl reductase 4 / 3-oxoacyl-[acyl-carrier protein] reductase beta subunit: CBR4.
Step 7: (3R)-3-Hydroxyhexanoyl-[acyl-carrier protein] => trans-Hex-2-enoyl-[acp]. (3R)-3-Hydroxyhexanoyl-[acyl-carrier protein] <=> trans-Hex-2-enoyl-[acp] + H2O (R04954, EC 2.3.1.85, 4.2.1.-). Catalysed by fatty acid synthase, animal type: FASN; 3-hydroxyacyl-thioester dehydratase, animal type: HTD2.
Step 8: trans-Hex-2-enoyl-[acp] => Hexanoyl-[acp]. Hexanoyl-[acp] + NADP+ <=> trans-Hex-2-enoyl-[acp] + NADPH + H+ (R04956, EC 2.3.1.85, 1.3.1.-). Catalysed by fatty acid synthase, animal type: FASN; mitochondrial enoyl-[acyl-carrier protein] reductase / trans-2-enoyl-CoA reductase: MECR.
Step 9: Hexanoyl-[acp] + Malonyl-[acyl-carrier protein] => 3-Oxooctanoyl-[acp]. Hexanoyl-[acp] + Malonyl-[acyl-carrier protein] <=> 3-Oxooctanoyl-[acp] + CO2 + Acyl-carrier protein (R04957, EC 2.3.1.179, 2.3.1.85). Catalysed by fatty acid synthase, animal type: FASN; 3-oxoacyl-[acyl-carrier-protein] synthase II: OXSM.
Step 10: 3-Oxooctanoyl-[acp] => (3R)-3-Hydroxyoctanoyl-[acyl-carrier protein]. (3R)-3-Hydroxyoctanoyl-[acyl-carrier protein] + NADP+ <=> 3-Oxooctanoyl-[acp] + NADPH + H+ (R04536, EC 2.3.1.85, 1.1.1.-). Catalysed by fatty acid synthase, animal type: FASN; carbonyl reductase 4 / 3-oxoacyl-[acyl-carrier protein] reductase beta subunit: CBR4.
Step 11: (3R)-3-Hydroxyoctanoyl-[acyl-carrier protein] => trans-Oct-2-enoyl-[acp]. (3R)-3-Hydroxyoctanoyl-[acyl-carrier protein] <=> trans-Oct-2-enoyl-[acp] + H2O (R04537, EC 2.3.1.85, 4.2.1.-). Catalysed by fatty acid synthase, animal type: FASN; 3-hydroxyacyl-thioester dehydratase, animal type: HTD2.
Step 12: trans-Oct-2-enoyl-[acp] => Octanoyl-[acp]. Octanoyl-[acp] + NADP+ <=> trans-Oct-2-enoyl-[acp] + NADPH + H+ (R04959, EC 2.3.1.85, 1.3.1.-). Catalysed by fatty acid synthase, animal type: FASN; mitochondrial enoyl-[acyl-carrier protein] reductase / trans-2-enoyl-CoA reductase: MECR.
Step 13: Octanoyl-[acp] + Malonyl-[acyl-carrier protein] => 3-Oxodecanoyl-[acp]. Octanoyl-[acp] + Malonyl-[acyl-carrier protein] <=> 3-Oxodecanoyl-[acp] + CO2 + Acyl-carrier protein (R04960, EC 2.3.1.179, 2.3.1.85). Catalysed by fatty acid synthase, animal type: FASN; 3-oxoacyl-[acyl-carrier-protein] synthase II: OXSM.
Step 14: 3-Oxodecanoyl-[acp] => (3R)-3-Hydroxydecanoyl-[acyl-carrier protein]. (3R)-3-Hydroxydecanoyl-[acyl-carrier protein] + NADP+ <=> 3-Oxodecanoyl-[acp] + NADPH (R04534, EC 2.3.1.85, 1.1.1.-). Catalysed by fatty acid synthase, animal type: FASN; carbonyl reductase 4 / 3-oxoacyl-[acyl-carrier protein] reductase beta subunit: CBR4.
Step 15: (3R)-3-Hydroxydecanoyl-[acyl-carrier protein] => trans-Dec-2-enoyl-[acp]. (3R)-3-Hydroxydecanoyl-[acyl-carrier protein] <=> trans-Dec-2-enoyl-[acp] + H2O (R04535, EC 2.3.1.85, 4.2.1.-). Catalysed by fatty acid synthase, animal type: FASN; 3-hydroxyacyl-thioester dehydratase, animal type: HTD2.
Step 16: trans-Dec-2-enoyl-[acp] => Decanoyl-[acp]. Decanoyl-[acp] + NADP+ <=> trans-Dec-2-enoyl-[acp] + NADPH + H+ (R04962, EC 2.3.1.85, 1.3.1.-). Catalysed by fatty acid synthase, animal type: FASN; mitochondrial enoyl-[acyl-carrier protein] reductase / trans-2-enoyl-CoA reductase: MECR.
Step 17: Decanoyl-[acp] + Malonyl-[acyl-carrier protein] => 3-Oxododecanoyl-[acp]. Decanoyl-[acp] + Malonyl-[acyl-carrier protein] <=> 3-Oxododecanoyl-[acp] + CO2 + Acyl-carrier protein (R04963, EC 2.3.1.179, 2.3.1.85). Catalysed by fatty acid synthase, animal type: FASN; 3-oxoacyl-[acyl-carrier-protein] synthase II: OXSM.
Step 18: 3-Oxododecanoyl-[acp] => (3R)-3-Hydroxydodecanoyl-[acyl-carrier protein]. (3R)-3-Hydroxydodecanoyl-[acyl-carrier protein] + NADP+ <=> 3-Oxododecanoyl-[acp] + NADPH + H+ (R04964, EC 2.3.1.85, 1.1.1.-). Catalysed by fatty acid synthase, animal type: FASN; carbonyl reductase 4 / 3-oxoacyl-[acyl-carrier protein] reductase beta subunit: CBR4.
Step 19: (3R)-3-Hydroxydodecanoyl-[acyl-carrier protein] => trans-Dodec-2-enoyl-[acp]. (3R)-3-Hydroxydodecanoyl-[acyl-carrier protein] <=> trans-Dodec-2-enoyl-[acp] + H2O (R04965, EC 2.3.1.85, 4.2.1.-). Catalysed by fatty acid synthase, animal type: FASN; 3-hydroxyacyl-thioester dehydratase, animal type: HTD2.
Step 20: trans-Dodec-2-enoyl-[acp] => Dodecanoyl-[acyl-carrier protein]. Dodecanoyl-[acyl-carrier protein] + NADP+ <=> trans-Dodec-2-enoyl-[acp] + NADPH + H+ (R04725, EC 2.3.1.85, 1.3.1.-). Catalysed by fatty acid synthase, animal type: FASN; mitochondrial enoyl-[acyl-carrier protein] reductase / trans-2-enoyl-CoA reductase: MECR.
Step 21: Dodecanoyl-[acyl-carrier protein] + Malonyl-[acyl-carrier protein] => 3-Oxotetradecanoyl-[acp]. Dodecanoyl-[acyl-carrier protein] + Malonyl-[acyl-carrier protein] <=> 3-Oxotetradecanoyl-[acp] + CO2 + Acyl-carrier protein (R04726, EC 2.3.1.179, 2.3.1.85). Catalysed by fatty acid synthase, animal type: FASN; 3-oxoacyl-[acyl-carrier-protein] synthase II: OXSM.
Step 22: 3-Oxotetradecanoyl-[acp] => (3R)-3-Hydroxytetradecanoyl-[acyl-carrier protein]. (3R)-3-Hydroxytetradecanoyl-[acyl-carrier protein] + NADP+ <=> 3-Oxotetradecanoyl-[acp] + NADPH + H+ (R04566, EC 2.3.1.85, 1.1.1.-). Catalysed by fatty acid synthase, animal type: FASN; carbonyl reductase 4 / 3-oxoacyl-[acyl-carrier protein] reductase beta subunit: CBR4.
Step 23: (3R)-3-Hydroxytetradecanoyl-[acyl-carrier protein] => trans-Tetradec-2-enoyl-[acp]. (3R)-3-Hydroxytetradecanoyl-[acyl-carrier protein] <=> trans-Tetradec-2-enoyl-[acp] + H2O (R04568, EC 2.3.1.85, 4.2.1.-). Catalysed by fatty acid synthase, animal type: FASN; 3-hydroxyacyl-thioester dehydratase, animal type: HTD2.
Step 24: trans-Tetradec-2-enoyl-[acp] => Tetradecanoyl-[acp]. Tetradecanoyl-[acp] + NADP+ <=> trans-Tetradec-2-enoyl-[acp] + NADPH + H+ (R04967, EC 2.3.1.85, 1.3.1.-). Catalysed by fatty acid synthase, animal type: FASN; mitochondrial enoyl-[acyl-carrier protein] reductase / trans-2-enoyl-CoA reductase: MECR.
Step 25: Tetradecanoyl-[acp] + Malonyl-[acyl-carrier protein] => 3-Oxohexadecanoyl-[acp]. Tetradecanoyl-[acp] + Malonyl-[acyl-carrier protein] <=> 3-Oxohexadecanoyl-[acp] + CO2 + Acyl-carrier protein (R04968, EC 2.3.1.179, 2.3.1.85). Catalysed by fatty acid synthase, animal type: FASN; 3-oxoacyl-[acyl-carrier-protein] synthase II: OXSM.
Step 26: 3-Oxohexadecanoyl-[acp] => (3R)-3-Hydroxypalmitoyl-[acyl-carrier protein]. (3R)-3-Hydroxypalmitoyl-[acyl-carrier protein] + NADP+ <=> 3-Oxohexadecanoyl-[acp] + NADPH + H+ (R04543, EC 2.3.1.85, 1.1.1.-). Catalysed by fatty acid synthase, animal type: FASN; carbonyl reductase 4 / 3-oxoacyl-[acyl-carrier protein] reductase beta subunit: CBR4.
Step 27: (3R)-3-Hydroxypalmitoyl-[acyl-carrier protein] => trans-Hexadec-2-enoyl-[acp]. (3R)-3-Hydroxypalmitoyl-[acyl-carrier protein] <=> trans-Hexadec-2-enoyl-[acp] + H2O (R04544, EC 2.3.1.85, 4.2.1.-). Catalysed by fatty acid synthase, animal type: FASN; 3-hydroxyacyl-thioester dehydratase, animal type: HTD2.
Step 28: trans-Hexadec-2-enoyl-[acp] => Hexadecanoyl-[acp]. Hexadecanoyl-[acp] + NADP+ <=> trans-Hexadec-2-enoyl-[acp] + NADPH + H+ (R04970, EC 2.3.1.85, 1.3.1.-). Catalysed by fatty acid synthase, animal type: FASN; mitochondrial enoyl-[acyl-carrier protein] reductase / trans-2-enoyl-CoA reductase: MECR.

[beta-Oxidation (module M00087, complete in this genome)]
Step 1: Palmitoyl-CoA => trans-Hexadec-2-enoyl-CoA. Palmitoyl-CoA + FAD <=> trans-Hexadec-2-enoyl-CoA + FADH2 (R01279, EC 1.3.3.6, 1.3.8.7, 1.3.8.8, 1.3.8.9). Catalysed by acyl-CoA oxidase: ACOX3 (112653068), ACOX1 (112672818); acyl-CoA dehydrogenase: ACADM (112641041); long-chain-acyl-CoA dehydrogenase: ACADL (112656358); very long chain acyl-CoA dehydrogenase: ACADVL (112647487).
Step 2: trans-Hexadec-2-enoyl-CoA <=> (S)-3-Hydroxyhexadecanoyl-CoA. (S)-3-Hydroxyhexadecanoyl-CoA <=> trans-Hexadec-2-enoyl-CoA + H2O (R04738, EC 4.2.1.17). Catalysed by enoyl-CoA hydratase: ECHS1 (112672548); enoyl-CoA hydratase / 3-hydroxyacyl-CoA dehydrogenase / 3,2-trans-enoyl-CoA isomerase: EHHADH (112662628); enoyl-CoA hydratase / long-chain 3-hydroxyacyl-CoA dehydrogenase: HADHA (112664671).
Step 3: (S)-3-Hydroxyhexadecanoyl-CoA <=> 3-Oxopalmitoyl-CoA. (S)-3-Hydroxyhexadecanoyl-CoA + NAD+ <=> 3-Oxopalmitoyl-CoA + NADH + H+ (R04737, EC 1.1.1.211, 1.1.1.35). Catalysed by 3-hydroxyacyl-CoA dehydrogenase: HADH (112671620); enoyl-CoA hydratase / 3-hydroxyacyl-CoA dehydrogenase / 3,2-trans-enoyl-CoA isomerase: EHHADH; enoyl-CoA hydratase / long-chain 3-hydroxyacyl-CoA dehydrogenase: HADHA.
Step 4: 3-Oxopalmitoyl-CoA <=> Tetradecanoyl-CoA + Acetyl-CoA. Tetradecanoyl-CoA + Acetyl-CoA <=> CoA + 3-Oxopalmitoyl-CoA (R03991, EC 2.3.1.16). Catalysed by acetyl-CoA acyltransferase 2: ACAA2 (112648122); acetyl-CoA acyltransferase: 112649382, HADHB (112664672); acetyl-CoA acyltransferase 1: ACAA1 (112668765).
Step 5: Tetradecanoyl-CoA => trans-Tetradec-2-enoyl-CoA. Tetradecanoyl-CoA + FAD <=> trans-Tetradec-2-enoyl-CoA + FADH2 (R03990, EC 1.3.3.6, 1.3.8.7, 1.3.8.8, 1.3.8.9). Catalysed by acyl-CoA oxidase: ACOX3, ACOX1; acyl-CoA dehydrogenase: ACADM; long-chain-acyl-CoA dehydrogenase: ACADL; very long chain acyl-CoA dehydrogenase: ACADVL.
Step 6: trans-Tetradec-2-enoyl-CoA <=> (S)-3-Hydroxytetradecanoyl-CoA. (S)-3-Hydroxytetradecanoyl-CoA <=> trans-Tetradec-2-enoyl-CoA + H2O (R04740, EC 4.2.1.17). Catalysed by enoyl-CoA hydratase: ECHS1; enoyl-CoA hydratase / 3-hydroxyacyl-CoA dehydrogenase / 3,2-trans-enoyl-CoA isomerase: EHHADH; enoyl-CoA hydratase / long-chain 3-hydroxyacyl-CoA dehydrogenase: HADHA.
Step 7: (S)-3-Hydroxytetradecanoyl-CoA <=> 3-Oxotetradecanoyl-CoA. (S)-3-Hydroxytetradecanoyl-CoA + NAD+ <=> 3-Oxotetradecanoyl-CoA + NADH (R04739, EC 1.1.1.211, 1.1.1.35). Catalysed by 3-hydroxyacyl-CoA dehydrogenase: HADH; enoyl-CoA hydratase / 3-hydroxyacyl-CoA dehydrogenase / 3,2-trans-enoyl-CoA isomerase: EHHADH; enoyl-CoA hydratase / long-chain 3-hydroxyacyl-CoA dehydrogenase: HADHA.
Step 8: 3-Oxotetradecanoyl-CoA <=> Lauroyl-CoA + Acetyl-CoA. Lauroyl-CoA + Acetyl-CoA <=> CoA + 3-Oxotetradecanoyl-CoA (R03858, EC 2.3.1.16). Catalysed by acetyl-CoA acyltransferase 2: ACAA2; acetyl-CoA acyltransferase: 112649382, HADHB; acetyl-CoA acyltransferase 1: ACAA1.
Step 9: Lauroyl-CoA => 2-trans-Dodecenoyl-CoA. Lauroyl-CoA + FAD <=> 2-trans-Dodecenoyl-CoA + FADH2 (R03857, EC 1.3.3.6, 1.3.8.7, 1.3.8.8). Catalysed by acyl-CoA oxidase: ACOX3, ACOX1; acyl-CoA dehydrogenase: ACADM; long-chain-acyl-CoA dehydrogenase: ACADL.
Step 10: 2-trans-Dodecenoyl-CoA <=> (S)-3-Hydroxydodecanoyl-CoA. (S)-3-Hydroxydodecanoyl-CoA <=> 2-trans-Dodecenoyl-CoA + H2O (R04170, EC 4.2.1.17). Catalysed by enoyl-CoA hydratase: ECHS1; enoyl-CoA hydratase / 3-hydroxyacyl-CoA dehydrogenase / 3,2-trans-enoyl-CoA isomerase: EHHADH; enoyl-CoA hydratase / long-chain 3-hydroxyacyl-CoA dehydrogenase: HADHA.
Step 11: (S)-3-Hydroxydodecanoyl-CoA <=> 3-Oxododecanoyl-CoA. (S)-3-Hydroxydodecanoyl-CoA + NAD+ <=> 3-Oxododecanoyl-CoA + NADH + H+ (R04741, EC 1.1.1.211, 1.1.1.35). Catalysed by 3-hydroxyacyl-CoA dehydrogenase: HADH; enoyl-CoA hydratase / 3-hydroxyacyl-CoA dehydrogenase / 3,2-trans-enoyl-CoA isomerase: EHHADH; enoyl-CoA hydratase / long-chain 3-hydroxyacyl-CoA dehydrogenase: HADHA.
Step 12: 3-Oxododecanoyl-CoA <=> Decanoyl-CoA + Acetyl-CoA. Decanoyl-CoA + Acetyl-CoA <=> CoA + 3-Oxododecanoyl-CoA (R04742, EC 2.3.1.16). Catalysed by acetyl-CoA acyltransferase 2: ACAA2; acetyl-CoA acyltransferase: 112649382, HADHB; acetyl-CoA acyltransferase 1: ACAA1.
Step 13: Decanoyl-CoA => trans-Dec-2-enoyl-CoA. Decanoyl-CoA + FAD <=> trans-Dec-2-enoyl-CoA + FADH2 (R04754, EC 1.3.3.6, 1.3.8.7, 1.3.8.8). Catalysed by acyl-CoA oxidase: ACOX3, ACOX1; acyl-CoA dehydrogenase: ACADM; long-chain-acyl-CoA dehydrogenase: ACADL.
Step 14: trans-Dec-2-enoyl-CoA <=> (S)-Hydroxydecanoyl-CoA. (S)-Hydroxydecanoyl-CoA <=> trans-Dec-2-enoyl-CoA + H2O (R04744, EC 4.2.1.17). Catalysed by enoyl-CoA hydratase: ECHS1; enoyl-CoA hydratase / 3-hydroxyacyl-CoA dehydrogenase / 3,2-trans-enoyl-CoA isomerase: EHHADH; enoyl-CoA hydratase / long-chain 3-hydroxyacyl-CoA dehydrogenase: HADHA.
Step 15: (S)-Hydroxydecanoyl-CoA <=> 3-Oxodecanoyl-CoA. (S)-Hydroxydecanoyl-CoA + NAD+ <=> 3-Oxodecanoyl-CoA + NADH + H+ (R04743, EC 1.1.1.211, 1.1.1.35). Catalysed by 3-hydroxyacyl-CoA dehydrogenase: HADH; enoyl-CoA hydratase / 3-hydroxyacyl-CoA dehydrogenase / 3,2-trans-enoyl-CoA isomerase: EHHADH; enoyl-CoA hydratase / long-chain 3-hydroxyacyl-CoA dehydrogenase: HADHA.
Step 16: 3-Oxodecanoyl-CoA <=> Octanoyl-CoA + Acetyl-CoA. Octanoyl-CoA + Acetyl-CoA <=> CoA + 3-Oxodecanoyl-CoA (R03778, EC 2.3.1.16). Catalysed by acetyl-CoA acyltransferase 2: ACAA2; acetyl-CoA acyltransferase: 112649382, HADHB; acetyl-CoA acyltransferase 1: ACAA1.
Step 17: Octanoyl-CoA => trans-Oct-2-enoyl-CoA. Octanoyl-CoA + FAD <=> trans-Oct-2-enoyl-CoA + FADH2 (R03777, EC 1.3.3.6, 1.3.8.7, 1.3.8.8). Catalysed by acyl-CoA oxidase: ACOX3, ACOX1; acyl-CoA dehydrogenase: ACADM; long-chain-acyl-CoA dehydrogenase: ACADL.
Step 18: trans-Oct-2-enoyl-CoA <=> (S)-3-Hydroxyoctanoyl-CoA. (S)-3-Hydroxyoctanoyl-CoA <=> trans-Oct-2-enoyl-CoA + H2O (R04746, EC 4.2.1.17). Catalysed by enoyl-CoA hydratase: ECHS1; enoyl-CoA hydratase / 3-hydroxyacyl-CoA dehydrogenase / 3,2-trans-enoyl-CoA isomerase: EHHADH; enoyl-CoA hydratase / long-chain 3-hydroxyacyl-CoA dehydrogenase: HADHA.
Step 19: (S)-3-Hydroxyoctanoyl-CoA <=> 3-Oxooctanoyl-CoA. (S)-3-Hydroxyoctanoyl-CoA + NAD+ <=> 3-Oxooctanoyl-CoA + NADH + H+ (R04745, EC 1.1.1.211, 1.1.1.35). Catalysed by 3-hydroxyacyl-CoA dehydrogenase: HADH; enoyl-CoA hydratase / 3-hydroxyacyl-CoA dehydrogenase / 3,2-trans-enoyl-CoA isomerase: EHHADH; enoyl-CoA hydratase / long-chain 3-hydroxyacyl-CoA dehydrogenase: HADHA.
Step 20: 3-Oxooctanoyl-CoA <=> Hexanoyl-CoA + Acetyl-CoA. Hexanoyl-CoA + Acetyl-CoA <=> CoA + 3-Oxooctanoyl-CoA (R04747, EC 2.3.1.16). Catalysed by acetyl-CoA acyltransferase 2: ACAA2; acetyl-CoA acyltransferase: 112649382, HADHB; acetyl-CoA acyltransferase 1: ACAA1.
Step 21: Hexanoyl-CoA => trans-Hex-2-enoyl-CoA. Hexanoyl-CoA + FAD <=> trans-Hex-2-enoyl-CoA + FADH2 (R04751, EC 1.3.3.6, 1.3.8.1, 1.3.8.5, 1.3.8.7, 1.3.8.8). Catalysed by acyl-CoA oxidase: ACOX3, ACOX1; butyryl-CoA dehydrogenase: ACADS (112676685); acyl-CoA dehydrogenase: ACADM; long-chain-acyl-CoA dehydrogenase: ACADL; short-chain 2-methylacyl-CoA dehydrogenase: ACADSB (112672452).
Step 22: trans-Hex-2-enoyl-CoA <=> (S)-Hydroxyhexanoyl-CoA. (S)-Hydroxyhexanoyl-CoA <=> trans-Hex-2-enoyl-CoA + H2O (R04749, EC 4.2.1.17). Catalysed by enoyl-CoA hydratase: ECHS1; enoyl-CoA hydratase / 3-hydroxyacyl-CoA dehydrogenase / 3,2-trans-enoyl-CoA isomerase: EHHADH; enoyl-CoA hydratase / long-chain 3-hydroxyacyl-CoA dehydrogenase: HADHA.
Step 23: (S)-Hydroxyhexanoyl-CoA <=> 3-Oxohexanoyl-CoA. (S)-Hydroxyhexanoyl-CoA + NAD+ <=> 3-Oxohexanoyl-CoA + NADH + H+ (R04748, EC 1.1.1.211, 1.1.1.35). Catalysed by 3-hydroxyacyl-CoA dehydrogenase: HADH; enoyl-CoA hydratase / 3-hydroxyacyl-CoA dehydrogenase / 3,2-trans-enoyl-CoA isomerase: EHHADH; enoyl-CoA hydratase / long-chain 3-hydroxyacyl-CoA dehydrogenase: HADHA.
Step 24: 3-Oxohexanoyl-CoA <=> Butanoyl-CoA + Acetyl-CoA. Acetyl-CoA + Butanoyl-CoA <=> CoA + 3-Oxohexanoyl-CoA (R01177, EC 2.3.1.16, 2.3.1.9). Catalysed by acetyl-CoA C-acetyltransferase: ACAT2 (112644386), ACAT1 (112671396); acetyl-CoA acyltransferase 2: ACAA2; acetyl-CoA acyltransferase: 112649382, HADHB; acetyl-CoA acyltransferase 1: ACAA1.
